Achromobacter xylosoxidans GCA_010815595.1 (cristalzucsd/Achromobacter_xylosoxidans): Pentose phosphate pathway
Organism: Achromobacter xylosoxidans
11 reactions and 11 genes.
The model file names no subsystems; reactions are grouped by the subsystem or pathway that their identifiers have in BiGG, VMH, KEGG or MetaCyc, so a group may be only a fragment of its pathway.

1. Sedoheptulose 1,7-bisphosphate D-glyceraldehyde-3-phosphate-lyase, EC 4.1.2.13
   Sedoheptulose 1,7-bisphosphate <-> Dihydroxyacetone phosphate + D-Erythrose 4-phosphate  (cytoplasm)
   Genes: G_NEV06395__46__1
   Rhea 30167, 30170; KEGG R01829; MetaNetX MNXR99461

2. Transaldolase, EC 2.2.1.2
   Glyceraldehyde 3-phosphate + Sedoheptulose 7-phosphate <-> D-Erythrose 4-phosphate + D-Fructose 6-phosphate  (cytoplasm)
   Genes: G_NEV06311__46__1 or G_NEV06311__46__1
   Rhea 17056, 17055; KEGG R01827; MetaNetX MNXR104715

3. Transketolase, EC 2.2.1.1
   D-Xylulose 5-phosphate + D-Erythrose 4-phosphate <-> Glyceraldehyde 3-phosphate + D-Fructose 6-phosphate  (cytoplasm)
   Genes: (G_NEV07769__46__1 and G_NEV07770__46__1) or G_NEV08129__46__1
   Rhea 27627, 27628; KEGG R01830; MetaNetX MNXR104869

4. Transketolase, EC 2.2.1.1
   Alpha-D-Ribose 5-phosphate + D-Xylulose 5-phosphate <-> Glyceraldehyde 3-phosphate + Sedoheptulose 7-phosphate  (cytoplasm)
   Genes: G_NEV08129__46__1 or G_NEV07770__46__1 or G_NEV08129__46__1
   MetaNetX MNXR104868

5. Ribose-5-phosphate isomerase, EC 5.3.1.6
   Alpha-D-Ribose 5-phosphate <-> D-Ribulose 5-phosphate  (cytoplasm)
   Genes: G_NEV08610__46__1
   MetaNetX MNXR104084

6. Ribulose 5-phosphate 3-epimerase, EC 5.1.3.1
   D-Ribulose 5-phosphate <-> D-Xylulose 5-phosphate  (cytoplasm)
   Genes: G_NEV07214__46__1
   Rhea 13677, 13680; KEGG R01529; MetaNetX MNXR104083

7. Glucose 6-phosphate dehydrogenase, EC 1.1.1.363, 1.1.1.49
   NADP+ + D-Glucose 6-phosphate <-> H+ + 6-phospho-D-glucono-1,5-lactone + NADPH  (cytoplasm)
   Genes: G_NEV07545__46__1
   Rhea 15842, 15843; KEGG R00835; MetaNetX MNXR99907

8. 6-phosphogluconolactonase, EC 3.1.1.31
   H2O + 6-phospho-D-glucono-1,5-lactone -> H+ + 6-Phospho-D-gluconate  (cytoplasm)
   Genes: G_NEV05724__46__1
   Rhea 12559, 12556; KEGG R02035; MetaNetX MNXR102539

9. 6-phosphogluconate dehydratase, EC 4.2.1.12
   6-Phospho-D-gluconate -> H2O + 2-Dehydro-3-deoxy-D-gluconate 6-phosphate  (cytoplasm)
   Genes: G_NEV07103__46__1
   Rhea 17280, 17278; KEGG R02036; MetaNetX MNXR97898

10. 2-dehydro-3-deoxy-phosphogluconate aldolase, EC 4.1.2.14, 4.1.2.55
   2-Dehydro-3-deoxy-D-gluconate 6-phosphate -> Glyceraldehyde 3-phosphate + Pyruvate  (cytoplasm)
   Genes: G_NEV06742__46__1
   Rhea 17092, 17091; KEGG R05605; MetaNetX MNXR97897

11. Phosphogluconate dehydrogenase, EC 1.1.1.44, 1.1.1.351
   6-Phospho-D-gluconate + NADP+ -> D-Ribulose 5-phosphate + NADPH + CO2  (cytoplasm)
   Rhea 10116, 10117; KEGG R01528; MetaNetX MNXR100389